One subsystem of GCA_006742065.1 (dienerlab/2026_strain_course), a genome-scale metabolic model of an organism or community that the file does not name: 5 reactions and 7 genes.

- H2O + 2 ATP + L-Glutamine + H2CO3 → Phosphate + 2 H+ + 2 ADP + L-Glutamate + Carbamoylphosphate in the cytosol. hydrogen-carbonate:L-glutamine amido-ligase (ADP-forming, carbamate-phosphorylating) (EC 6.3.5.5), encoded by AP019716_1_34 and AP019716_1_35.
- 2-Oxoglutarate + N2-Succinyl-L-ornithine ⇌ L-Glutamate + N-Succinyl-L-glutamate 5-semialdehyde in the cytosol. N2-succinyl-L-ornithine:2-oxoglutarate 5-aminotransferase (EC 2.6.1.81), encoded by AP019716_1_2213 or AP019716_1_2215 or AP019716_1_2949.
- ATP + L-Aspartate + Citrulline → PPi + 2 H+ + AMP + L-Argininosuccinate in the cytosol. L-Citrulline:L-aspartate ligase (AMP-forming) (EC 6.3.4.5), encoded by AP019716_1_2943.
- L-Argininosuccinate ⇌ Fumarate + L-Arginine in the cytosol. 2-(Nomega-L-arginino)succinate arginine-lyase (fumarate-forming) (EC 4.3.2.1), encoded by AP019716_1_2944.
- NH3 + 2 ATP + H2CO3 → Phosphate + 2 H+ + 2 ADP + Carbamoylphosphate in the cytosol. rxn07456 (EC 6.3.5.5), encoded by AP019716_1_34 and AP019716_1_35.

Genes: AP019716_1_34, AP019716_1_35, AP019716_1_2944, AP019716_1_2943, AP019716_1_2213, AP019716_1_2215, AP019716_1_2949

Subsystem: ARGSYN-SUCC-PWY